Pathway: Metabolic pathways - Comamonas aquatica (part 2 of 7)
KEGG pathway caqt01100
Organism: Comamonas aquatica (Prokaryotes > Bacteria > Betaproteobacteria > Comamonas)
Derived from the reference map by orthology, which does not show that the pathway is active here.

## Lysine biosynthesis, succinyl-DAP pathway, aspartate => lysine (module M00016, complete in this genome)
Step 2: 4-Phospho-L-aspartate <=> L-Aspartate 4-semialdehyde. L-Aspartate 4-semialdehyde + Orthophosphate + NADP+ <=> 4-Phospho-L-aspartate + NADPH + H+ (R02291, EC 1.2.1.11). Catalysed by aspartate-semialdehyde dehydrogenase: asd (KAQ61_02120).
Step 3: L-Aspartate 4-semialdehyde <=> (2S,4S)-4-Hydroxy-2,3,4,5-tetrahydrodipicolinate. L-Aspartate 4-semialdehyde + Pyruvate <=> (2S,4S)-4-Hydroxy-2,3,4,5-tetrahydrodipicolinate + H2O (R10147, EC 4.3.3.7). Catalysed by 4-hydroxy-tetrahydrodipicolinate synthase: KAQ61_02830, KAQ61_08400.
Step 4: (2S,4S)-4-Hydroxy-2,3,4,5-tetrahydrodipicolinate <=> 2,3,4,5-Tetrahydrodipicolinate. 2,3,4,5-Tetrahydrodipicolinate + NAD+ + H2O <=> (2S,4S)-4-Hydroxy-2,3,4,5-tetrahydrodipicolinate + NADH + H+ (R04198, EC 1.17.1.8). Catalysed by 4-hydroxy-tetrahydrodipicolinate reductase: dapB (KAQ61_15875). Alternatively: 2,3,4,5-Tetrahydrodipicolinate + NADP+ + H2O <=> (2S,4S)-4-Hydroxy-2,3,4,5-tetrahydrodipicolinate + NADPH + H+ (R04199, EC 1.17.1.8). Catalysed by 4-hydroxy-tetrahydrodipicolinate reductase: dapB.
Step 5: 2,3,4,5-Tetrahydrodipicolinate <=> N-Succinyl-2-L-amino-6-oxoheptanedioate. Succinyl-CoA + 2,3,4,5-Tetrahydrodipicolinate + H2O <=> CoA + N-Succinyl-2-L-amino-6-oxoheptanedioate (R04365, EC 2.3.1.117). Catalysed by 2,3,4,5-tetrahydropyridine-2,6-dicarboxylate N-succinyltransferase: dapD (KAQ61_06745).
Step 6: N-Succinyl-2-L-amino-6-oxoheptanedioate <=> N-Succinyl-LL-2,6-diaminoheptanedioate. N-Succinyl-LL-2,6-diaminoheptanedioate + 2-Oxoglutarate <=> N-Succinyl-2-L-amino-6-oxoheptanedioate + L-Glutamate (R04475, EC 2.6.1.17). Catalysed by acetylornithine/N-succinyldiaminopimelate aminotransferase: KAQ61_11245; N-succinyldiaminopimelate aminotransferase: dapC (KAQ61_06750).
Step 7: N-Succinyl-LL-2,6-diaminoheptanedioate <=> LL-2,6-Diaminoheptanedioate. N-Succinyl-LL-2,6-diaminoheptanedioate + H2O <=> Succinate + LL-2,6-Diaminoheptanedioate (R02734, EC 3.5.1.18). Catalysed by succinyl-diaminopimelate desuccinylase: dapE (KAQ61_06735).
Step 8: LL-2,6-Diaminoheptanedioate <=> meso-2,6-Diaminoheptanedioate (R02735, EC 5.1.1.7). Catalysed by diaminopimelate epimerase: dapF (KAQ61_01620).
Step 9: meso-2,6-Diaminoheptanedioate <=> L-Lysine. meso-2,6-Diaminoheptanedioate <=> L-Lysine + CO2 (R00451, EC 4.1.1.20). Catalysed by diaminopimelate decarboxylase: lysA (KAQ61_12350).

## Cobalamin biosynthesis, cobyrinate a,c-diamide => cobalamin (module M00122, complete in this genome)
Step 1: Cob(II)yrinate a,c diamide <=> Adenosyl cobyrinate a,c diamide. 2 ATP + 2 Cob(II)yrinate a,c diamide + [Reduced NADPH---hemoprotein reductase] <=> 2 Triphosphate + 2 Adenosyl cobyrinate a,c diamide + [Oxidized NADPH---hemoprotein reductase] (R12184, EC 2.5.1.17). Catalysed by cob(I)alamin adenosyltransferase: KAQ61_16795; cob(I)alamin adenosyltransferase: cobO (KAQ61_05820), cobO (KAQ61_10235).
Step 2: Adenosyl cobyrinate a,c diamide <=> Adenosyl cobyrinate hexaamide. Adenosyl cobyrinate a,c diamide + 4 L-Glutamine + 4 ATP + 4 H2O <=> Adenosyl cobyrinate hexaamide + 4 L-Glutamate + 4 Orthophosphate + 4 ADP (R05225, EC 6.3.5.10). Catalysed by adenosylcobyric acid synthase: KAQ61_10215.
Step 3: Adenosyl cobyrinate hexaamide <=> Adenosyl cobinamide. ATP + Adenosyl cobyrinate hexaamide + (R)-1-Aminopropan-2-ol <=> ADP + Orthophosphate + Adenosyl cobinamide (R07302, EC 6.3.1.10). Catalysed by adenosylcobinamide-phosphate synthase: KAQ61_01500, cobD (KAQ61_10225).
Step 4: Adenosyl cobinamide <=> Adenosyl cobinamide phosphate. Adenosyl cobinamide + ATP <=> Adenosyl cobinamide phosphate + ADP (R05221, EC 2.7.1.156). Catalysed by adenosylcobinamide kinase / adenosylcobinamide-phosphate guanylyltransferase: KAQ61_10260. Alternatively: Adenosyl cobinamide + GTP <=> Adenosyl cobinamide phosphate + GDP (R06558, EC 2.7.1.156). Catalysed by adenosylcobinamide kinase / adenosylcobinamide-phosphate guanylyltransferase: KAQ61_10260.
- Alternative to steps 3-4: Adenosyl cobyrinate hexaamide <=> Adenosyl cobinamide phosphate. Adenosyl cobyrinate hexaamide + D-1-Aminopropan-2-ol O-phosphate + ATP <=> Adenosyl cobinamide phosphate + ADP + Orthophosphate (R06529, EC 6.3.1.10). Catalysed by adenosylcobinamide-phosphate synthase: KAQ61_01500, cobD.
Step 5: Adenosyl cobinamide phosphate <=> Adenosine-GDP-cobinamide. Adenosyl cobinamide phosphate + GTP <=> Adenosine-GDP-cobinamide + Diphosphate (R05222, EC 2.7.7.62). Catalysed by adenosylcobinamide kinase / adenosylcobinamide-phosphate guanylyltransferase: KAQ61_10260.
Step 6: New starting compound: Dimethylbenzimidazole <=> N1-(5-Phospho-alpha-D-ribosyl)-5,6-dimethylbenzimidazole. Nicotinate D-ribonucleotide + Dimethylbenzimidazole <=> Nicotinate + N1-(5-Phospho-alpha-D-ribosyl)-5,6-dimethylbenzimidazole + H+ (R04148, EC 2.4.2.21). Catalysed by nicotinate-nucleotide--dimethylbenzimidazole phosphoribosyltransferase: cobT (KAQ61_10205).
Step 7: N1-(5-Phospho-alpha-D-ribosyl)-5,6-dimethylbenzimidazole <=> alpha-Ribazole. N1-(5-Phospho-alpha-D-ribosyl)-5,6-dimethylbenzimidazole + H2O <=> alpha-Ribazole + Orthophosphate (R04594, EC 3.1.3.73). Catalysed by alpha-ribazole phosphatase: KAQ61_14225.
Step 8: Adenosine-GDP-cobinamide + alpha-Ribazole <=> Cobamide coenzyme. Cobamide coenzyme + GMP <=> Adenosine-GDP-cobinamide + alpha-Ribazole (R05223, EC 2.7.8.26). Catalysed by adenosylcobinamide-GDP ribazoletransferase: KAQ61_14220.

## Riboflavin biosynthesis, plants and bacteria, GTP => riboflavin/FMN/FAD (module M00125, complete in this genome)
Step 1: GTP <=> 2,5-Diamino-6-(5-phospho-D-ribosylamino)pyrimidin-4(3H)-one. GTP + 4 H2O <=> Formate + 2,5-Diamino-6-(5-phospho-D-ribosylamino)pyrimidin-4(3H)-one + 2 Orthophosphate (R00425, EC 3.5.4.25). Catalysed by 3,4-dihydroxy 2-butanone 4-phosphate synthase / GTP cyclohydrolase II: KAQ61_03715.
Step 2: 2,5-Diamino-6-(5-phospho-D-ribosylamino)pyrimidin-4(3H)-one <=> 5-Amino-6-(5'-phosphoribosylamino)uracil. 2,5-Diamino-6-(5-phospho-D-ribosylamino)pyrimidin-4(3H)-one + H2O <=> 5-Amino-6-(5'-phosphoribosylamino)uracil + Ammonia (R03459, EC 3.5.4.26). Catalysed by diaminohydroxyphosphoribosylaminopyrimidine deaminase / 5-amino-6-(5-phosphoribosylamino)uracil reductase: ribD (KAQ61_02345).
Step 3: 5-Amino-6-(5'-phosphoribosylamino)uracil <=> 5-Amino-6-(5'-phospho-D-ribitylamino)uracil. 5-Amino-6-(5'-phospho-D-ribitylamino)uracil + NADP+ <=> 5-Amino-6-(5'-phosphoribosylamino)uracil + NADPH + H+ (R03458, EC 1.1.1.193). Catalysed by diaminohydroxyphosphoribosylaminopyrimidine deaminase / 5-amino-6-(5-phosphoribosylamino)uracil reductase: ribD.
Step 4: 5-Amino-6-(5'-phospho-D-ribitylamino)uracil <=> 5-Amino-6-(1-D-ribitylamino)uracil. 5-Amino-6-(5'-phospho-D-ribitylamino)uracil + H2O <=> 5-Amino-6-(1-D-ribitylamino)uracil + Orthophosphate (R07280, EC 3.1.3.104). Catalysed by FMN hydrolase / 5-amino-6-(5-phospho-D-ribitylamino)uracil phosphatase: KAQ61_10050.
Step 5: New starting compound: D-Ribulose 5-phosphate <=> L-3,4-Dihydroxybutan-2-one 4-phosphate. D-Ribulose 5-phosphate <=> L-3,4-Dihydroxybutan-2-one 4-phosphate + Formate (R07281, EC 4.1.99.12). Catalysed by 3,4-dihydroxy 2-butanone 4-phosphate synthase / GTP cyclohydrolase II: KAQ61_03715.
Step 6: 5-Amino-6-(1-D-ribitylamino)uracil + L-3,4-Dihydroxybutan-2-one 4-phosphate <=> 6,7-Dimethyl-8-(D-ribityl)lumazine. 5-Amino-6-(1-D-ribitylamino)uracil + L-3,4-Dihydroxybutan-2-one 4-phosphate <=> 6,7-Dimethyl-8-(D-ribityl)lumazine + 2 H2O + Orthophosphate (R04457, EC 2.5.1.78). Catalysed by 6,7-dimethyl-8-ribityllumazine synthase: KAQ61_01405, KAQ61_03710.
Step 7: 6,7-Dimethyl-8-(D-ribityl)lumazine <=> Riboflavin. 2 6,7-Dimethyl-8-(D-ribityl)lumazine <=> Riboflavin + 5-Amino-6-(1-D-ribitylamino)uracil (R00066, EC 2.5.1.9). Catalysed by riboflavin synthase: KAQ61_14390.
Step 8: Riboflavin <=> FMN. ATP + Riboflavin <=> ADP + FMN (R00549, EC 2.7.1.26). Catalysed by riboflavin kinase / FMN adenylyltransferase: KAQ61_01335.
Step 9: FMN <=> FAD. ATP + FMN <=> Diphosphate + FAD (R00161, EC 2.7.7.2). Catalysed by riboflavin kinase / FMN adenylyltransferase: KAQ61_01335.

## Histidine biosynthesis, PRPP => histidine (module M00026, complete in this genome)
Step 1: 5-Phospho-alpha-D-ribose 1-diphosphate <=> 1-(5-Phospho-D-ribosyl)-ATP. 1-(5-Phospho-D-ribosyl)-ATP + Diphosphate <=> ATP + 5-Phospho-alpha-D-ribose 1-diphosphate (R01071, EC 2.4.2.17). Catalysed by ATP phosphoribosyltransferase: KAQ61_00545; ATP phosphoribosyltransferase regulatory subunit: KAQ61_10605.
Step 2: 1-(5-Phospho-D-ribosyl)-ATP <=> Phosphoribosyl-AMP. 1-(5-Phospho-D-ribosyl)-ATP + H2O <=> Phosphoribosyl-AMP + Diphosphate (R04035, EC 3.6.1.31). Catalysed by phosphoribosyl-ATP pyrophosphohydrolase: KAQ61_00595.
Step 3: Phosphoribosyl-AMP <=> 5-(5-Phospho-D-ribosylaminoformimino)-1-(5-phosphoribosyl)-imidazole-4-carboxamide. Phosphoribosyl-AMP + H2O <=> 5-(5-Phospho-D-ribosylaminoformimino)-1-(5-phosphoribosyl)-imidazole-4-carboxamide (R04037, EC 3.5.4.19). Catalysed by phosphoribosyl-AMP cyclohydrolase: hisI (KAQ61_00590).
Step 4: 5-(5-Phospho-D-ribosylaminoformimino)-1-(5-phosphoribosyl)-imidazole-4-carboxamide <=> N-(5'-Phospho-D-1'-ribulosylformimino)-5-amino-1-(5''-phospho-D-ribosyl)-4-imidazolecarboxamide (R04640, EC 5.3.1.16). Catalysed by phosphoribosylformimino-5-aminoimidazole carboxamide ribotide isomerase: hisA (KAQ61_00575).
Step 5: N-(5'-Phospho-D-1'-ribulosylformimino)-5-amino-1-(5''-phospho-D-ribosyl)-4-imidazolecarboxamide <=> D-erythro-1-(Imidazol-4-yl)glycerol 3-phosphate. N-(5'-Phospho-D-1'-ribulosylformimino)-5-amino-1-(5''-phospho-D-ribosyl)-4-imidazolecarboxamide + L-Glutamine <=> D-erythro-1-(Imidazol-4-yl)glycerol 3-phosphate + 1-(5'-Phosphoribosyl)-5-amino-4-imidazolecarboxamide + L-Glutamate (R04558, EC 4.3.2.10). Catalysed by imidazole glycerol-phosphate synthase subunit HisF: hisF (KAQ61_00585); imidazole glycerol-phosphate synthase subunit HisH: hisH (KAQ61_00570).
Step 6: D-erythro-1-(Imidazol-4-yl)glycerol 3-phosphate <=> 3-(Imidazol-4-yl)-2-oxopropyl phosphate. D-erythro-1-(Imidazol-4-yl)glycerol 3-phosphate <=> 3-(Imidazol-4-yl)-2-oxopropyl phosphate + H2O (R03457, EC 4.2.1.19). Catalysed by imidazoleglycerol-phosphate dehydratase: hisB (KAQ61_00565).
Step 7: 3-(Imidazol-4-yl)-2-oxopropyl phosphate <=> L-Histidinol phosphate. L-Histidinol phosphate + 2-Oxoglutarate <=> 3-(Imidazol-4-yl)-2-oxopropyl phosphate + L-Glutamate (R03243, EC 2.6.1.9). Catalysed by histidinol-phosphate aminotransferase: KAQ61_00560, KAQ61_10220.
Step 8: L-Histidinol phosphate <=> L-Histidinol. Reaction R03013. No gene is listed for this step.
Step 9: L-Histidinol <=> L-Histidinal. L-Histidinol + NAD+ <=> L-Histidinal + NADH + H+ (R03012, EC 1.1.1.23). Catalysed by histidinol dehydrogenase: hisD (KAQ61_00550).
Step 10: L-Histidinal <=> L-Histidine. L-Histidinal + H2O + NAD+ <=> L-Histidine + NADH + H+ (R01163, EC 1.1.1.23). Catalysed by histidinol dehydrogenase: hisD.

## Gluconeogenesis, oxaloacetate => fructose-6P (module M00003, complete in this genome)
Step 1: Oxaloacetate <=> Phosphoenolpyruvate. GTP + Oxaloacetate <=> GDP + Phosphoenolpyruvate + CO2 (R00431, EC 4.1.1.32). Catalysed by phosphoenolpyruvate carboxykinase (GTP): KAQ61_16965. Alternatively: ITP + Oxaloacetate <=> IDP + Phosphoenolpyruvate + CO2 (R00726, EC 4.1.1.32). Catalysed by phosphoenolpyruvate carboxykinase (GTP): KAQ61_16965.
Step 2: Phosphoenolpyruvate <=> 2-Phospho-D-glycerate. 2-Phospho-D-glycerate <=> Phosphoenolpyruvate + H2O (R00658, EC 4.2.1.11). Catalysed by enolase 1/2/3: eno (KAQ61_02740).
Step 3: 2-Phospho-D-glycerate <=> 3-Phospho-D-glycerate (R01518, EC 5.4.2.11). Catalysed by 2,3-bisphosphoglycerate-dependent phosphoglycerate mutase: gpmA (KAQ61_12375); 2,3-bisphosphoglycerate-dependent phosphoglycerate mutase: KAQ61_13970.
Step 4: 3-Phospho-D-glycerate <=> 3-Phospho-D-glyceroyl phosphate. ATP + 3-Phospho-D-glycerate <=> ADP + 3-Phospho-D-glyceroyl phosphate (R01512, EC 2.7.2.3). Catalysed by phosphoglycerate kinase: KAQ61_16245.
Step 5: 3-Phospho-D-glyceroyl phosphate <=> D-Glyceraldehyde 3-phosphate. D-Glyceraldehyde 3-phosphate + Orthophosphate + NAD+ <=> 3-Phospho-D-glyceroyl phosphate + NADH + H+ (R01061, EC 1.2.1.12). Catalysed by glyceraldehyde 3-phosphate dehydrogenase (phosphorylating): gap (KAQ61_15945).
Step 6: D-Glyceraldehyde 3-phosphate <=> Glycerone phosphate (R01015, EC 5.3.1.1). Catalysed by triosephosphate isomerase (TIM): KAQ61_02390.
Step 7: Glycerone phosphate + D-Glyceraldehyde 3-phosphate <=> D-Fructose 1,6-bisphosphate. D-Fructose 1,6-bisphosphate <=> Glycerone phosphate + D-Glyceraldehyde 3-phosphate (R01068, EC 4.1.2.13). Catalysed by fructose-bisphosphate aldolase, class II: fba (KAQ61_15915).
Step 8: D-Fructose 1,6-bisphosphate <=> D-Fructose 6-phosphate. D-Fructose 1,6-bisphosphate + H2O <=> D-Fructose 6-phosphate + Orthophosphate (R00762, EC 3.1.3.11). Catalysed by fructose-1,6-bisphosphatase I: KAQ61_08145.

## Deoxyribonucleotide biosynthesis, ADP/GDP/CDP/UDP => dATP/dGTP/dCTP/dUTP (module M00053, complete in this genome)
Step 1: ADP <=> dADP. dADP + Thioredoxin disulfide + H2O <=> Thioredoxin + ADP (R02017, EC 1.17.4.1). Catalysed by ribonucleoside-diphosphate reductase alpha chain: KAQ61_09445, KAQ61_13220; ribonucleoside-diphosphate reductase beta chain: KAQ61_13225.
Step 2: dADP <=> dATP. ATP + dADP <=> ADP + dATP (R01137, EC 2.7.4.6). Catalysed by nucleoside-diphosphate kinase: ndk (KAQ61_10675).
Step 3: New starting compound: GDP <=> dGDP. dGDP + Thioredoxin disulfide + H2O <=> GDP + Thioredoxin (R02019, EC 1.17.4.1). Catalysed by ribonucleoside-diphosphate reductase alpha chain: KAQ61_09445, KAQ61_13220; ribonucleoside-diphosphate reductase beta chain: KAQ61_13225.
Step 4: dGDP <=> dGTP. ATP + dGDP <=> ADP + dGTP (R01857, EC 2.7.4.6). Catalysed by nucleoside-diphosphate kinase: ndk.
Step 5: New starting compound: CDP <=> dCDP. dCDP + Thioredoxin disulfide + H2O <=> Thioredoxin + CDP (R02024, EC 1.17.4.1). Catalysed by ribonucleoside-diphosphate reductase alpha chain: KAQ61_09445, KAQ61_13220; ribonucleoside-diphosphate reductase beta chain: KAQ61_13225.
Step 6: dCDP <=> dCTP. ATP + dCDP <=> ADP + dCTP (R02326, EC 2.7.4.6). Catalysed by nucleoside-diphosphate kinase: ndk.
Step 7: New starting compound: UDP <=> dUDP. dUDP + Thioredoxin disulfide + H2O <=> Thioredoxin + UDP (R02018, EC 1.17.4.1). Catalysed by ribonucleoside-diphosphate reductase alpha chain: KAQ61_09445, KAQ61_13220; ribonucleoside-diphosphate reductase beta chain: KAQ61_13225.
Step 8: dUDP <=> dUTP. ATP + dUDP <=> ADP + dUTP (R02331, EC 2.7.4.6). Catalysed by nucleoside-diphosphate kinase: ndk.

## Shikimate pathway, phosphoenolpyruvate + erythrose-4P => chorismate (module M00022, complete in this genome)
Step 1: Phosphoenolpyruvate + D-Erythrose 4-phosphate <=> 2-Dehydro-3-deoxy-D-arabino-heptonate 7-phosphate. Phosphoenolpyruvate + D-Erythrose 4-phosphate + H2O <=> 2-Dehydro-3-deoxy-D-arabino-heptonate 7-phosphate + Orthophosphate (R01826, EC 2.5.1.54). Catalysed by 3-deoxy-7-phosphoheptulonate synthase: KAQ61_01810, KAQ61_15605.
Step 2: 2-Dehydro-3-deoxy-D-arabino-heptonate 7-phosphate <=> 3-Dehydroquinate. 2-Dehydro-3-deoxy-D-arabino-heptonate 7-phosphate <=> 3-Dehydroquinate + Orthophosphate (R03083, EC 4.2.3.4). Catalysed by 3-dehydroquinate synthase: aroB (KAQ61_00375).
Step 3: 3-Dehydroquinate <=> 3-Dehydroshikimate. 3-Dehydroquinate <=> 3-Dehydroshikimate + H2O (R03084, EC 4.2.1.10). Catalysed by 3-dehydroquinate dehydratase II: aroQ (KAQ61_10505).
Step 4: 3-Dehydroshikimate <=> Shikimate. Shikimate + NADP+ <=> 3-Dehydroshikimate + NADPH + H+ (R02413, EC 1.1.1.25). Catalysed by shikimate dehydrogenase: aroE (KAQ61_01775).
Step 5: Shikimate <=> Shikimate 3-phosphate. ATP + Shikimate <=> ADP + Shikimate 3-phosphate (R02412, EC 2.7.1.71). Catalysed by shikimate kinase: KAQ61_00370.
Step 6: Shikimate 3-phosphate <=> 5-O-(1-Carboxyvinyl)-3-phosphoshikimate. Phosphoenolpyruvate + Shikimate 3-phosphate <=> Orthophosphate + 5-O-(1-Carboxyvinyl)-3-phosphoshikimate (R03460, EC 2.5.1.19). Catalysed by 3-phosphoshikimate 1-carboxyvinyltransferase: KAQ61_05165.
Step 7: 5-O-(1-Carboxyvinyl)-3-phosphoshikimate <=> Chorismate. 5-O-(1-Carboxyvinyl)-3-phosphoshikimate <=> Chorismate + Orthophosphate (R01714, EC 4.2.3.5). Catalysed by chorismate synthase: aroC (KAQ61_03870).

## UDP-MurNAc biosynthesis, Fru-6P => UDP-MurNAc (module M00995, complete in this genome)
Step 1: D-Fructose 6-phosphate <=> D-Glucosamine 6-phosphate. L-Glutamine + D-Fructose 6-phosphate <=> L-Glutamate + D-Glucosamine 6-phosphate (R00768, EC 2.6.1.16). Catalysed by glutamine---fructose-6-phosphate transaminase (isomerizing): glmS (KAQ61_14545).
Step 2: D-Glucosamine 6-phosphate <=> alpha-D-Glucosamine 1-phosphate. alpha-D-Glucosamine 1-phosphate <=> D-Glucosamine 6-phosphate (R02060, EC 5.4.2.10). Catalysed by phosphoglucosamine mutase: glmM (KAQ61_10830).
Step 3: alpha-D-Glucosamine 1-phosphate <=> N-Acetyl-alpha-D-glucosamine 1-phosphate. Acetyl-CoA + alpha-D-Glucosamine 1-phosphate <=> CoA + N-Acetyl-alpha-D-glucosamine 1-phosphate (R05332, EC 2.3.1.157). Catalysed by bifunctional UDP-N-acetylglucosamine pyrophosphorylase / glucosamine-1-phosphate N-acetyltransferase: glmU (KAQ61_14560).
Step 4: N-Acetyl-alpha-D-glucosamine 1-phosphate <=> UDP-N-acetyl-alpha-D-glucosamine. UTP + N-Acetyl-alpha-D-glucosamine 1-phosphate <=> Diphosphate + UDP-N-acetyl-alpha-D-glucosamine (R00416, EC 2.7.7.23). Catalysed by bifunctional UDP-N-acetylglucosamine pyrophosphorylase / glucosamine-1-phosphate N-acetyltransferase: glmU.
Step 5: UDP-N-acetyl-alpha-D-glucosamine <=> UDP-N-acetyl-3-(1-carboxyvinyl)-D-glucosamine. Phosphoenolpyruvate + UDP-N-acetyl-alpha-D-glucosamine <=> UDP-N-acetyl-3-(1-carboxyvinyl)-D-glucosamine + Orthophosphate (R00660, EC 2.5.1.7). Catalysed by UDP-N-acetylglucosamine 1-carboxyvinyltransferase: murA (KAQ61_00540).
Step 6: UDP-N-acetyl-3-(1-carboxyvinyl)-D-glucosamine <=> UDP-N-acetylmuramate. UDP-N-acetylmuramate + NAD+ <=> UDP-N-acetyl-3-(1-carboxyvinyl)-D-glucosamine + NADH + H+ (R03191, EC 1.3.1.98). Catalysed by UDP-N-acetylmuramate dehydrogenase: murB (KAQ61_04825). Alternatively: UDP-N-acetylmuramate + NADP+ <=> UDP-N-acetyl-3-(1-carboxyvinyl)-D-glucosamine + NADPH + H+ (R03192, EC 1.3.1.98). Catalysed by UDP-N-acetylmuramate dehydrogenase: murB.

## Tryptophan biosynthesis, chorismate => tryptophan (module M00023, complete in this genome)
Step 1: Chorismate <=> Anthranilate. Chorismate + Ammonia <=> Anthranilate + Pyruvate + H2O (R00985, EC 4.1.3.27). Catalysed by anthranilate synthase component I: KAQ61_15255; anthranilate synthase component II: KAQ61_15245. Alternatively: Chorismate + L-Glutamine <=> Anthranilate + Pyruvate + L-Glutamate (R00986, EC 4.1.3.27). Catalysed by anthranilate synthase component I: KAQ61_15255; anthranilate synthase component II: KAQ61_15245.
Step 2: Anthranilate <=> N-(5-Phospho-D-ribosyl)anthranilate. N-(5-Phospho-D-ribosyl)anthranilate + Diphosphate <=> Anthranilate + 5-Phospho-alpha-D-ribose 1-diphosphate (R01073, EC 2.4.2.18). Catalysed by anthranilate phosphoribosyltransferase: trpD (KAQ61_15240).
Step 3: N-(5-Phospho-D-ribosyl)anthranilate <=> 1-(2-Carboxyphenylamino)-1-deoxy-D-ribulose 5-phosphate (R03509, EC 5.3.1.24). Catalysed by phosphoribosylanthranilate isomerase: KAQ61_02105.
Step 4: 1-(2-Carboxyphenylamino)-1-deoxy-D-ribulose 5-phosphate <=> Indoleglycerol phosphate. 1-(2-Carboxyphenylamino)-1-deoxy-D-ribulose 5-phosphate <=> Indoleglycerol phosphate + CO2 + H2O (R03508, EC 4.1.1.48). Catalysed by indole-3-glycerol phosphate synthase: trpC (KAQ61_15230).
Step 5: Indoleglycerol phosphate <=> L-Tryptophan. L-Serine + Indoleglycerol phosphate <=> L-Tryptophan + D-Glyceraldehyde 3-phosphate + H2O (R02722, EC 4.2.1.20). Catalysed by tryptophan synthase alpha chain: trpA (KAQ61_02095); tryptophan synthase beta chain: trpB (KAQ61_02100).

## Ornithine biosynthesis, glutamate => ornithine (module M00028, complete in this genome)
Step 1: L-Glutamate <=> N-Acetyl-L-glutamate. Acetyl-CoA + L-Glutamate <=> CoA + N-Acetyl-L-glutamate (R00259, EC 2.3.1.1). Catalysed by glutamate N-acetyltransferase / amino-acid N-acetyltransferase: argJ (KAQ61_00700); amino-acid N-acetyltransferase: argA (KAQ61_09440).
Step 2: N-Acetyl-L-glutamate <=> N-Acetyl-L-glutamate 5-phosphate. ATP + N-Acetyl-L-glutamate <=> ADP + N-Acetyl-L-glutamate 5-phosphate (R02649, EC 2.7.2.8). Catalysed by acetylglutamate kinase: argB (KAQ61_13630).
Step 3: N-Acetyl-L-glutamate 5-phosphate <=> N-Acetyl-L-glutamate 5-semialdehyde. N-Acetyl-L-glutamate 5-semialdehyde + Orthophosphate + NADP+ <=> N-Acetyl-L-glutamate 5-phosphate + NADPH + H+ (R03443, EC 1.2.1.38). Catalysed by N-acetyl-gamma-glutamyl-phosphate reductase: argC (KAQ61_16075).
Step 4: N-Acetyl-L-glutamate 5-semialdehyde <=> N-Acetylornithine. N-Acetylornithine + 2-Oxoglutarate <=> N-Acetyl-L-glutamate 5-semialdehyde + L-Glutamate (R02283, EC 2.6.1.11). Catalysed by acetylornithine/N-succinyldiaminopimelate aminotransferase: KAQ61_11245.
Step 5: N-Acetylornithine <=> L-Ornithine. N-Acetylornithine + H2O <=> Acetate + L-Ornithine (R00669, EC 3.5.1.16). Catalysed by acetylornithine deacetylase: argE (KAQ61_17100). Alternatively: N-Acetylornithine + L-Glutamate <=> L-Ornithine + N-Acetyl-L-glutamate (R02282, EC 2.3.1.35). Catalysed by glutamate N-acetyltransferase / amino-acid N-acetyltransferase: argJ.

## Glyoxylate cycle (module M00012, complete in this genome)
Step 1: Acetyl-CoA + Oxaloacetate <=> Citrate. Reaction R00351 (KAQ61_03575), as in step 1 of module M00009.
Step 2: Citrate <=> cis-Aconitate. Reaction R01325 (acnB), as in step 2 of module M00009.
Step 3: cis-Aconitate <=> Isocitrate. Reaction R01900 (acnB), as in step 2 of module M00009.
Step 4: Isocitrate <=> Glyoxylate. Isocitrate <=> Succinate + Glyoxylate (R00479, EC 4.1.3.1). Catalysed by isocitrate/methylisocitrate lyase: aceA (KAQ61_07905).
Step 5: Acetyl-CoA + Glyoxylate <=> (S)-Malate. (S)-Malate + CoA <=> Acetyl-CoA + H2O + Glyoxylate (R00472, EC 2.3.3.9). Catalysed by malate synthase: KAQ61_15665.
Step 6: (S)-Malate <=> Oxaloacetate. Reaction R00342 (KAQ61_03610), as in step 10 of module M00009.

## Threonine biosynthesis, aspartate => homoserine => threonine (module M00018, complete in this genome)
Step 1: L-Aspartate <=> 4-Phospho-L-aspartate. Reaction R00480 (KAQ61_10430), as in step 1 of module M00016.
Step 2: 4-Phospho-L-aspartate <=> L-Aspartate 4-semialdehyde. Reaction R02291 (asd), as in step 2 of module M00016.
Step 3: L-Aspartate 4-semialdehyde <=> L-Homoserine. L-Homoserine + NAD+ <=> L-Aspartate 4-semialdehyde + NADH + H+ (R01773, EC 1.1.1.3). Catalysed by homoserine dehydrogenase: KAQ61_02225. Alternatively: L-Homoserine + NADP+ <=> L-Aspartate 4-semialdehyde + NADPH + H+ (R01775, EC 1.1.1.3). Catalysed by homoserine dehydrogenase: KAQ61_02225.
Step 4: L-Homoserine <=> O-Phospho-L-homoserine. ATP + L-Homoserine <=> ADP + O-Phospho-L-homoserine (R01771, EC 2.7.1.39). Catalysed by homoserine kinase type II: KAQ61_13360.
Step 5: O-Phospho-L-homoserine <=> L-Threonine. O-Phospho-L-homoserine + H2O <=> L-Threonine + Orthophosphate (R01466, EC 4.2.3.1). Catalysed by threonine synthase: KAQ61_02230.

## Pyrimidine deoxyribonucleotide biosynthesis, UDP => dTTP (module M00938, complete in this genome)
Step 1: UDP <=> dUDP. Reaction R02018 (KAQ61_09445, KAQ61_13220, KAQ61_13225), as in step 7 of module M00053.
Step 2: dUDP <=> dUTP. Reaction R02331 (ndk), as in step 8 of module M00053.
Step 3: dUTP <=> dUMP. dUTP + H2O <=> dUMP + Diphosphate (R02100, EC 3.6.1.23). Catalysed by dUTP diphosphatase: dut (KAQ61_02765).
Step 4: dUMP <=> dTMP. dUMP + 5,10-Methylenetetrahydrofolate <=> Dihydrofolate + dTMP (R02101, EC 2.1.1.45). Catalysed by thymidylate synthase: KAQ61_03810.
Step 5: dTMP <=> dTDP. ATP + dTMP <=> ADP + dTDP (R02094, EC 2.7.4.9). Catalysed by dTMP kinase: KAQ61_08750.
Step 6: dTDP <=> dTTP. ATP + dTDP <=> ADP + dTTP (R02093, EC 2.7.4.6). Catalysed by nucleoside-diphosphate kinase: ndk.

## Adenine ribonucleotide degradation, AMP => Urate (module M00958, complete in this genome)
Step 1: AMP <=> IMP. Reaction R00181. No gene is listed for this step.
Step 2: IMP <=> Inosine. IMP + H2O <=> Inosine + Orthophosphate (R01126, EC 3.1.3.5). Catalysed by 5'-nucleotidase: KAQ61_14255; 5'/3'-nucleotidase: surE (KAQ61_10705).
Step 3: From the substrate of step 1: AMP <=> Adenosine. AMP + H2O <=> Adenosine + Orthophosphate (R00183, EC 3.1.3.5). Catalysed by 5'-nucleotidase: KAQ61_14255; 5'/3'-nucleotidase: surE.
Step 4: Adenosine <=> Inosine. Adenosine + H2O <=> Inosine + Ammonia (R01560, EC 3.5.4.4). Catalysed by purine-nucleoside/S-methyl-5'-thioadenosine phosphorylase / adenosine deaminase: pgeF (KAQ61_06695).
Step 5: Inosine <=> Hypoxanthine. Inosine + Orthophosphate <=> Hypoxanthine + alpha-D-Ribose 1-phosphate (R01863, EC 2.4.2.1). Catalysed by purine-nucleoside/S-methyl-5'-thioadenosine phosphorylase / adenosine deaminase: pgeF; purine/pyrimidine-nucleoside phosphorylase: KAQ61_04860.
Step 6: Hypoxanthine <=> Xanthine. Hypoxanthine + NAD+ + H2O <=> Xanthine + NADH + H+ (R01768, EC 1.17.1.4). Catalysed by xanthine dehydrogenase small subunit: xdhA (KAQ61_11425); xanthine dehydrogenase large subunit: xdhB (KAQ61_11430).
Step 7: Xanthine <=> Urate. Xanthine + NAD+ + H2O <=> Urate + NADH + H+ (R02103, EC 1.17.1.4). Catalysed by xanthine dehydrogenase small subunit: xdhA; xanthine dehydrogenase large subunit: xdhB.

## Guanine ribonucleotide biosynthesis, IMP => GDP,GTP (module M00050, complete in this genome)
Step 1: IMP <=> Xanthosine 5'-phosphate. IMP + NAD+ + H2O <=> Xanthosine 5'-phosphate + NADH + H+ (R01130, EC 1.1.1.205). Catalysed by IMP dehydrogenase: guaB (KAQ61_08890).
Step 2: Xanthosine 5'-phosphate <=> GMP. ATP + Xanthosine 5'-phosphate + Ammonia <=> AMP + Diphosphate + GMP (R01230, EC 6.3.5.2). Catalysed by GMP synthase (glutamine-hydrolysing): KAQ61_07480, guaA (KAQ61_08875). Alternatively: ATP + Xanthosine 5'-phosphate + L-Glutamine + H2O <=> AMP + Diphosphate + GMP + L-Glutamate (R01231, EC 6.3.5.2). Catalysed by GMP synthase (glutamine-hydrolysing): KAQ61_07480, guaA.
Step 3: GMP <=> GDP. ATP + GMP <=> ADP + GDP (R00332, EC 2.7.4.8). Catalysed by guanylate kinase: gmk (KAQ61_12015).
Step 4: GDP <=> GTP. ATP + GDP <=> ADP + GTP (R00330, EC 2.7.4.6). Catalysed by nucleoside-diphosphate kinase: ndk.

## Pyrimidine ribonucleotide biosynthesis, UMP => UDP/UTP,CDP/CTP (module M00052, complete in this genome)
Step 1: UMP <=> UDP. ATP + UMP <=> ADP + UDP (R00158, EC 2.7.4.22). Catalysed by uridylate kinase: KAQ61_03945.
Step 2: UDP <=> UTP. ATP + UDP <=> ADP + UTP (R00156, EC 2.7.4.6). Catalysed by nucleoside-diphosphate kinase: ndk.
Step 3: UTP <=> CTP. ATP + UTP + Ammonia <=> ADP + Orthophosphate + CTP (R00571, EC 6.3.4.2). Catalysed by CTP synthase: KAQ61_02750. Alternatively: ATP + UTP + L-Glutamine + H2O <=> ADP + Orthophosphate + CTP + L-Glutamate (R00573, EC 6.3.4.2). Catalysed by CTP synthase: KAQ61_02750.
Step 4: CTP <=> CDP. ATP + CDP <=> ADP + CTP (R00570, EC 2.7.4.6). Catalysed by nucleoside-diphosphate kinase: ndk.

## Pentose phosphate pathway, non-oxidative phase, fructose-6P => ribose-5P (module M00007, complete in this genome)
Step 1: D-Fructose 6-phosphate + D-Glyceraldehyde 3-phosphate <=> D-Erythrose 4-phosphate + D-Xylulose 5-phosphate (R01067, EC 2.2.1.1). Catalysed by transketolase: tkt (KAQ61_15940).
Step 2: D-Erythrose 4-phosphate + D-Fructose 6-phosphate <=> Sedoheptulose 7-phosphate + D-Glyceraldehyde 3-phosphate. Sedoheptulose 7-phosphate + D-Glyceraldehyde 3-phosphate <=> D-Erythrose 4-phosphate + D-Fructose 6-phosphate (R08575, EC 2.2.1.2). Catalysed by transaldolase: tal (KAQ61_14190).
Step 3: Sedoheptulose 7-phosphate + D-Glyceraldehyde 3-phosphate <=> D-Ribose 5-phosphate + D-Xylulose 5-phosphate (R01641, EC 2.2.1.1). Catalysed by transketolase: tkt.
Step 4: D-Xylulose 5-phosphate <=> D-Ribulose 5-phosphate. D-Ribulose 5-phosphate <=> D-Xylulose 5-phosphate (R01529, EC 5.1.3.1). Catalysed by ribulose-phosphate 3-epimerase: rpe (KAQ61_15455).
Step 5: D-Ribulose 5-phosphate <=> D-Ribose 5-phosphate. D-Ribose 5-phosphate <=> D-Ribulose 5-phosphate (R01056, EC 5.3.1.6). Catalysed by ribose 5-phosphate isomerase A: rpiA (KAQ61_06280).

## Coenzyme A biosynthesis, pantothenate => CoA (module M00120, complete in this genome)
Step 1: Pantothenate <=> D-4'-Phosphopantothenate. ATP + Pantothenate <=> ADP + D-4'-Phosphopantothenate (R03018, EC 2.7.1.33). Catalysed by type III pantothenate kinase: KAQ61_13720.
Step 2: D-4'-Phosphopantothenate <=> (R)-4'-Phosphopantothenoyl-L-cysteine. CTP + D-4'-Phosphopantothenate + L-Cysteine <=> CMP + Diphosphate + (R)-4'-Phosphopantothenoyl-L-cysteine (R04231, EC 6.3.2.5). Catalysed by phosphopantothenoylcysteine decarboxylase / phosphopantothenate---cysteine ligase: coaBC (KAQ61_02755).
Step 3: (R)-4'-Phosphopantothenoyl-L-cysteine <=> Pantetheine 4'-phosphate. (R)-4'-Phosphopantothenoyl-L-cysteine <=> Pantetheine 4'-phosphate + CO2 (R03269, EC 4.1.1.36). Catalysed by phosphopantothenoylcysteine decarboxylase / phosphopantothenate---cysteine ligase: coaBC.
Step 4: Pantetheine 4'-phosphate <=> Dephospho-CoA. ATP + Pantetheine 4'-phosphate <=> Diphosphate + Dephospho-CoA (R03035, EC 2.7.7.3). Catalysed by pantetheine-phosphate adenylyltransferase: coaD (KAQ61_12435).
Step 5: Dephospho-CoA <=> CoA. ATP + Dephospho-CoA <=> ADP + CoA (R00130, EC 2.7.1.24). Catalysed by dephospho-CoA kinase: KAQ61_00725.

## Biotin biosynthesis, pimeloyl-ACP/CoA => biotin (module M00123, complete in this genome)
Step 1: Pimeloyl-[acyl-carrier protein] <=> 8-Amino-7-oxononanoate. Pimeloyl-[acyl-carrier protein] + L-Alanine <=> 8-Amino-7-oxononanoate + Acyl-carrier protein + CO2 (R10124, EC 2.3.1.47). Catalysed by 8-amino-7-oxononanoate synthase: bioF (KAQ61_12260).
Step 2: New starting compound: Pimeloyl-CoA <=> 8-Amino-7-oxononanoate. Pimeloyl-CoA + L-Alanine <=> 8-Amino-7-oxononanoate + CoA + CO2 (R03210, EC 2.3.1.47). Catalysed by 8-amino-7-oxononanoate synthase: bioF.
Step 3: 8-Amino-7-oxononanoate <=> 7,8-Diaminononanoate. S-Adenosyl-L-methionine + 8-Amino-7-oxononanoate <=> S-Adenosyl-4-methylthio-2-oxobutanoate + 7,8-Diaminononanoate (R03231, EC 2.6.1.62). Catalysed by adenosylmethionine---8-amino-7-oxononanoate aminotransferase: KAQ61_12250.
Step 4: 7,8-Diaminononanoate <=> Dethiobiotin. ATP + 7,8-Diaminononanoate + CO2 <=> ADP + Orthophosphate + Dethiobiotin (R03182, EC 6.3.3.3). Catalysed by dethiobiotin synthetase: bioD (KAQ61_12255).
Step 5: Dethiobiotin <=> Biotin. Dethiobiotin + Sulfur donor + 2 S-Adenosyl-L-methionine + 2 e- + 2 H+ <=> Biotin + 2 L-Methionine + 2 5'-Deoxyadenosine (R01078, EC 2.8.1.6). Catalysed by biotin synthase: bioB (KAQ61_12245).

## Molybdenum cofactor biosynthesis, GTP => molybdenum cofactor (module M00880, complete in this genome)
Step 1: GTP <=> (8S)-3',8-Cyclo-7,8-dihydroguanosine 5'-triphosphate. GTP + S-Adenosyl-L-methionine + Reduced acceptor <=> (8S)-3',8-Cyclo-7,8-dihydroguanosine 5'-triphosphate + 5'-Deoxyadenosine + L-Methionine + Acceptor (R09394, EC 4.1.99.22). Catalysed by GTP 3',8-cyclase: moaA (KAQ61_04265).
